glyoxylatecycle, TCAcyclevariationIII(eukaryotic), TCAcyclevariationIV in an organism or community that the file does not name
Subsystem of Core_model_1_0_0_alpha (Subasree514/Flux_Simulations), a genome-scale metabolic model of an organism or community that the file does not name. It holds 6 reactions.

1. ACONITATEDEHYDR-RXN:Aconitate hydratase, EC 4.2.1.3
   Citrate <-> H2O + CIS-ACONITATE  (cytoplasm)

2. ACONITATEHYDR-RXN:NIL, EC 4.2.1.3
   CIS-ACONITATE + H2O <-> THREO-DS-ISO-CITRATE  (cytoplasm)

3. CITSYN-RXN:Citrate (si)-synthase, EC 2.3.3.1
   H2O + OXALACETIC_ACID + ACETYL-COA -> Citrate + CO-A + H+  (mitochondrion)

4. ACONITATEDEHYDR-RXN:Aconitate hydratase, EC 4.2.1.3
   Citrate <-> H2O + CIS-ACONITATE  (mitochondrion)

5. ACONITATEHYDR-RXN:NIL, EC 4.2.1.3
   H2O + CIS-ACONITATE <-> THREO-DS-ISO-CITRATE  (mitochondrion)

6. CITSYN-RXN:Citrate (si)-synthase, EC 2.3.3.1
   H2O + OXALACETIC_ACID + ACETYL-COA -> Citrate + H+ + CO-A  (peroxisome)